Valine, leucine and isoleucine biosynthesis in Streptococcus sp. FDAARGOS_521
Subsystem of 2420309.3 (emmamglass/Bacterial_Pathogens_GENRE_Database), a genome-scale metabolic model of Streptococcus sp. FDAARGOS_521. It holds 4 reactions and 3 genes.
The model file names no subsystems; reactions are grouped by the subsystem or pathway that their identifiers have in BiGG, VMH, KEGG or MetaCyc, so a group may be only a fragment of its pathway.
Gene identifiers with a prefix, such as sag:SAG1676, appear to be sequence matches in KEGG and can belong to other species.

1. Valine--Pyruvate Aminotransferase (rxn29946_c), EC 2.6.1.66
   L-Valine + Pyruvate <-> 3-Methyl-2-oxobutanoate + L-Alanine  (cytosol)
   Genes: sag:SAG1676 or lrn:CMV25_06685

2. 3-Carboxy-3-Hydroxy-4-Methylpentanoate 3-Methyl-2-Oxobutanoate-Lyase (Coa-Acetylating) (rxn27497_c), EC 2.3.3.13, 4.1.3.12
   H2O + Acetyl-CoA + 3-Methyl-2-oxobutanoate -> CoA + H+ + 2-Isopropylmalate  (cytosol)

3. Acetolactate Synthase (rxn27667_c), EC 2.2.1.6
   Pyruvate + H+ + 2-Oxobutyrate <-> CO2 + 2-Aceto-2-hydroxybutanoate  (cytosol)
   Genes: sag:SAG1192

4. (S)-2-acetolactate pyruvate-lyase (carboxylating) (rxn30334_c), EC 2.2.1.6, 4.1.3.18
   2 Pyruvate + H+ -> CO2 + (2S)-2-hydroxy-2-methyl-3-oxobutanoate  (cytosol)
   Genes: sag:SAG1192

Genes: sag:SAG1676, lrn:CMV25_06685, sag:SAG1192